One subsystem of bin.2.orig (franciscozorrilla/metaGEM), a genome-scale metabolic model of an organism or community that the file does not name: 3 reactions.
The model file names no subsystems; reactions are grouped by the subsystem or pathway that their identifiers have in BiGG, VMH, KEGG or MetaCyc, so a group may be only a fragment of its pathway.

reaction | equation | compartment | EC | gene rule | PMID
Palmitoyl CoA desaturase  n C160CoA   n C161CoA | H+ + NADPH + O2 + Palmitoyl-CoA (n-C16:0CoA) → 2 H2O + Hexadecenoyl-CoA (n-C16:1CoA) + NADP+ | cytosol | 1.14.19.1 | - | -
FAO10 | ATP + 9 CoA + 7 FAD + 8 H2O + 8 NAD+ + Octadecenoate (n-C18:1) → 9 Acetyl-CoA + AMP + 7 FADH2 + 8 H+ + 8 NADH + Diphosphate | cytosol | - | - | -
FAS200 | 3 H+ + Malonyl-CoA + 2 NADPH + Octadecanoate (n-C18:0) → CO2 + CoA + H2O + 2 NADP+ + Arachidic acid | cytosol | - | - | -

Subsystem: Fatty Acid Metabolism